cerevisiaeMod1accoa (notblank/Sacaromises-B-and-C): Methylglyoxal Metabolism
Organism: Saccharomyces cerevisiae S288C
5 reactions and 4 genes.
The model file names no subsystems; reactions are grouped by the subsystem or pathway that their identifiers have in BiGG, VMH, KEGG or MetaCyc, so a group may be only a fragment of its pathway.

- Aminoacetone + H2O + O2 → Hydrogen peroxide + Methylglyoxal + Ammonium in the cytosol. Aminoacetone:oxygen oxidoreductase(deaminating)(flavin-containing) (EC 1.4.3.21, 1.4.3.4, 1.4.3.6), no gene assigned.
- H+ + Methylglyoxal + NADPH → L-Lactaldehyde + NADP+ in the cytosol. L-Lactaldehyde:NADP+ 1-oxidoreductase (EC 1.1.1.283, 1.2.1.49), encoded by GRE2 or GRE3.
- Reduced glutathione + Methylglyoxal → (R)-S-Lactoylglutathione in the cytosol. Lactoylglutathione lyase (EC 4.4.1.5), encoded by GLO1.
- H2O + (R)-S-Lactoylglutathione → Reduced glutathione + H+ + D-Lactate in the cytosol. Hydroxyacylglutathione hydrolase (EC 3.1.2.6), encoded by GLO2.
- Dihydroxyacetone phosphate → Methylglyoxal + Phosphate in the cytosol. Methylglyoxal synthase (EC 4.2.3.3), no gene assigned.